One subsystem of KBase model GCF_000006725.1, a genome-scale metabolic model of Xylella fastidiosa 9a5c: 3 reactions and 3 genes.
The model file names no subsystems; reactions are grouped by the subsystem or pathway that their identifiers have in BiGG, VMH, KEGG or MetaCyc, so a group may be only a fragment of its pathway.

- L-Alanine + H+ + Pimeloyl-CoA => CoA + CO2 + 8-Amino-7-oxononanoate in the cytosol. 6-Carboxyhexanoyl-CoA:L-alanine C-carboxyhexanoyltransferase (decarboxylating) (EC 2.3.1.47), encoded by XF_RS05710.
- S-Adenosyl-L-methionine + 8-Amino-7-oxononanoate <=> 7-8-Diaminononanoate + S-Adenosyl-4-methylthio-2-oxobutanoate in the cytosol. S-Adenosyl-L-methionine:8-amino-7-oxononanoate aminotransferase (EC 2.6.1.62), encoded by XF_RS00810.
- ATP + CO2 + 7-8-Diaminononanoate => ADP + Phosphate + 3 H+ + Dethiobiotin in the cytosol. 7,8-Diaminononanoate:carbon-dioxide cyclo-ligase (EC 6.3.3.3), encoded by XF_RS10725.

Subsystem: Biotin metabolism